# Vitamin B6 metabolism - Neorhizobium sp. NCHU2750
KEGG pathway nen00750
Organism: Neorhizobium sp. NCHU2750 (Prokaryotes > Bacteria > Alphaproteobacteria > Neorhizobium)
The steps and any description are KEGG's general ones. This genome's genes are matched to them by orthology.
Class: Metabolism > Metabolism of cofactors and vitamins

## Pyridoxal phosphate biosynthesis, erythrose-4P => pyridoxal-P (module M00124, partly present)
(1) D-Erythrose 4-phosphate <=> 4-Phospho-D-erythronate. Reaction R01825. No gene is listed for this step.
(2) 4-Phospho-D-erythronate <=> 2-Oxo-3-hydroxy-4-phosphobutanoate. Reaction R04210. No gene is listed for this step.
(3) 2-Oxo-3-hydroxy-4-phosphobutanoate <=> O-Phospho-4-hydroxy-L-threonine. O-Phospho-4-hydroxy-L-threonine + 2-Oxoglutarate <=> 2-Oxo-3-hydroxy-4-phosphobutanoate + L-Glutamate (R05085, EC 2.6.1.52). Catalysed by phosphoserine aminotransferase: serC (NCHU2750_26700).
(4) O-Phospho-4-hydroxy-L-threonine => 2-Amino-3-oxo-4-phosphonooxybutyrate. O-Phospho-4-hydroxy-L-threonine + NAD+ <=> 2-Amino-3-oxo-4-phosphonooxybutyrate + NADH + H+ (R05681, EC 1.1.1.262). Catalysed by 4-hydroxythreonine-4-phosphate dehydrogenase: pdxA (NCHU2750_42760), pdxA (NCHU2750_10220).
(5) 2-Amino-3-oxo-4-phosphonooxybutyrate => 3-Amino-2-oxopropyl phosphate. 2-Amino-3-oxo-4-phosphonooxybutyrate <=> 3-Amino-2-oxopropyl phosphate + CO2 (R07406, EC 1.1.1.262). Catalysed by 4-hydroxythreonine-4-phosphate dehydrogenase: pdxA.
(6) 3-Amino-2-oxopropyl phosphate => Pyridoxine phosphate. 3-Amino-2-oxopropyl phosphate + 1-Deoxy-D-xylulose 5-phosphate <=> Pyridoxine phosphate + Orthophosphate + 2 H2O (R05838, EC 2.6.99.2). Catalysed by pyridoxine 5-phosphate synthase: pdxJ (NCHU2750_15710).
(7) Pyridoxine phosphate => Pyridoxal phosphate. Pyridoxine phosphate + Oxygen <=> Hydrogen peroxide + Pyridoxal phosphate (R00278, EC 1.4.3.5). Catalysed by pyridoxamine 5'-phosphate oxidase: pdxH (NCHU2750_05020).

## Further reactions
O-Phospho-4-hydroxy-L-threonine => 4-Hydroxy-L-threonine. O-Phospho-4-hydroxy-L-threonine + H2O <=> 4-Hydroxy-L-threonine + Orthophosphate (R05086, EC 4.2.3.1). Catalysed by threonine synthase: thrC (NCHU2750_05310).
Pyridoxine <=> Pyridoxal. Pyridoxine + NADP+ <=> Pyridoxal + NADPH + H+ (R01708, EC 1.1.1.65). Catalysed by pyridoxine 4-dehydrogenase: NCHU2750_29360.
Pyridoxal => Pyridoxal phosphate. ATP + Pyridoxal <=> ADP + Pyridoxal phosphate (R00174, EC 2.7.1.35). Catalysed by pyridoxine kinase: pdxK (NCHU2750_19070), pdxK (NCHU2750_36990).
Pyridoxine <=> Pyridoxal. Pyridoxine + Oxygen <=> Pyridoxal + Hydrogen peroxide (R01711, EC 1.4.3.5). Catalysed by pyridoxamine 5'-phosphate oxidase: pdxH.
Pyridoxine => Pyridoxine phosphate. ATP + Pyridoxine <=> ADP + Pyridoxine phosphate (R01909, EC 2.7.1.35). Catalysed by pyridoxine kinase: pdxK.
Pyridoxamine phosphate => Pyridoxal phosphate. Pyridoxamine phosphate + H2O + Oxygen <=> Pyridoxal phosphate + Ammonia + Hydrogen peroxide (R00277, EC 1.4.3.5). Catalysed by pyridoxamine 5'-phosphate oxidase: pdxH.
Pyridoxamine <=> Pyridoxal. Pyridoxamine + H2O + Oxygen <=> Pyridoxal + Ammonia + Hydrogen peroxide (R01710, EC 1.4.3.5). Catalysed by pyridoxamine 5'-phosphate oxidase: pdxH.
Pyridoxamine => Pyridoxamine phosphate. ATP + Pyridoxamine <=> ADP + Pyridoxamine phosphate (R02493, EC 2.7.1.35). Catalysed by pyridoxine kinase: pdxK.
